Pathway: Methane metabolism - Burkholderia vietnamiensis LMG 10929
KEGG pathway bve00680
Organism: Burkholderia vietnamiensis LMG 10929 (Prokaryotes > Bacteria > Betaproteobacteria > Burkholderia)
Derived from the reference map by orthology, which does not show that the pathway is active here.
Class: Metabolism > Energy metabolism

Methane is metabolized principally by methanotrophs and methanogens in the global carbon cycle. Methanotrophs consume methane as the only source of carbon, while methanogens produce methane as a metabolic byproduct. Methylotrophs, which are microorganisms that can obtain energy for growth by oxidizing one-carbon compounds, such as methanol and methane, are situated between methanotrophs and methanogens. Methanogens can obtain energy for growth by converting a limited number of substrates to methane under anaerobic conditions. Three types of methanogenic pathways are known: CO2 to methane, methanol to methane, and acetate to methane. Methanogens use 2-mercaptoethanesulfonate (CoM; coenzyme M) as the terminal methyl carrier in methanogenesis and have four enzymes for CoM biosynthesis. Coenzyme B-Coenzyme M heterodisulfide reductase (Hdr), requiring for the final reaction steps of methanogenic pathway, is divided into two types: cytoplasmic HdrABC in most methanogens and membrane-bound HdrED in Methanosarcina species. In methanotrophs and methyltrophs methane is oxidized to form formaldehyde, which is at the diverging point for further oxidation to CO2 for energy source and assimilation for biosynthesis. There are three pathways that convert formaldehyde to C2 or C3 compounds: serine pathway, ribulose monophosphate pathway, and xylulose monophosphate pathway. The first two pathways are found in prokaryotes and the third is found in yeast. As a special case of methylotrophs, various amines can be used as carbon sources in trimethylamine metabolism.

[Serine biosynthesis, glycerate-3P => serine (module M00020, complete in this genome)]
Step 1: 3-Phospho-D-glycerate => 3-Phosphonooxypyruvate. 3-Phospho-D-glycerate + NAD+ <=> 3-Phosphonooxypyruvate + NADH + H+ (R01513, EC 1.1.1.95). Catalysed by D-3-phosphoglycerate dehydrogenase / 2-oxoglutarate reductase: AK36_784.
Step 2: 3-Phosphonooxypyruvate => O-Phospho-L-serine. O-Phospho-L-serine + 2-Oxoglutarate <=> 3-Phosphonooxypyruvate + L-Glutamate (R04173, EC 2.6.1.52). Catalysed by phosphoserine aminotransferase: serC (AK36_2895).
Step 3: O-Phospho-L-serine => L-Serine. O-Phospho-L-serine + H2O <=> L-Serine + Orthophosphate (R00582, EC 3.1.3.3). Catalysed by phosphoserine phosphatase: serB (AK36_2135).

[Formaldehyde assimilation, xylulose monophosphate pathway (module M00344, partly present)]
Step 1: Formaldehyde => Glycerone. Reaction R01440. No gene is listed for this step.
Step 2: Glycerone => Glycerone phosphate. ATP + Glycerone <=> ADP + Glycerone phosphate (R01011, EC 2.7.1.29). Catalysed by triose/dihydroxyacetone kinase / FAD-AMP lyase (cyclizing): AK36_6051.
Step 3: Glycerone phosphate <=> D-Fructose 1,6-bisphosphate. D-Fructose 1,6-bisphosphate <=> Glycerone phosphate + D-Glyceraldehyde 3-phosphate (R01068, EC 4.1.2.13). Catalysed by fructose-bisphosphate aldolase, class II: fba (AK36_1282).
Step 4: D-Fructose 1,6-bisphosphate => D-Fructose 6-phosphate. D-Fructose 1,6-bisphosphate + H2O <=> D-Fructose 6-phosphate + Orthophosphate (R00762, EC 3.1.3.11). Catalysed by fructose-1,6-bisphosphatase I: AK36_2923.

[Further reactions]
Glycine => L-Serine. 5,10-Methylenetetrahydrofolate + Glycine + H2O <=> Tetrahydrofolate + L-Serine (R00945, EC 2.1.2.1). Catalysed by glycine hydroxymethyltransferase: AK36_66, AK36_4764, glyA2 (AK36_3338).
2-Phospho-D-glycerate <=> Phosphoenolpyruvate. 2-Phospho-D-glycerate <=> Phosphoenolpyruvate + H2O (R00658, EC 4.2.1.11). Catalysed by enolase 1/2/3: eno (AK36_1781).
Phosphoenolpyruvate => Oxaloacetate. Orthophosphate + Oxaloacetate <=> H2O + Phosphoenolpyruvate + CO2 (R00345, EC 4.1.1.31). Catalysed by phosphoenolpyruvate carboxylase: AK36_1482.
Oxaloacetate => (S)-Malate. (S)-Malate + NAD+ <=> Oxaloacetate + NADH + H+ (R00342, EC 1.1.1.37). Catalysed by malate dehydrogenase: mdh (AK36_4401), mdh (AK36_4942).
Acetate <=> Acetyl phosphate. ATP + Acetate <=> ADP + Acetyl phosphate (R00315, EC 2.7.2.1). Catalysed by acetate kinase: ackA (AK36_3527), ackA (AK36_5760).
Acetyl phosphate <=> Acetyl-CoA. Acetyl-CoA + Orthophosphate <=> CoA + Acetyl phosphate (R00230, EC 2.3.1.8). Catalysed by phosphate acetyltransferase: AK36_3526.
Acetate <=> Acetyl-CoA. ATP + Acetate + CoA <=> AMP + Diphosphate + Acetyl-CoA (R00235, EC 6.2.1.1). Catalysed by acetyl-CoA synthetase: acs (AK36_1695), AK36_3426, AK36_5004, acs (AK36_6002).
(2R)-3-Sulfolactate => 3-Sulfopyruvate. (2R)-3-Sulfolactate + NAD+ <=> 3-Sulfopyruvate + NADH + H+ (R07136, EC 1.1.1.37). Catalysed by malate dehydrogenase: mdh.
D-Fructose 6-phosphate => D-Fructose 1,6-bisphosphate. ATP + D-Fructose 6-phosphate <=> ADP + D-Fructose 1,6-bisphosphate (R00756, EC 2.7.1.11). Catalysed by 6-phosphofructokinase 2: AK36_5736.
L-Serine => 5,10-Methylenetetrahydromethanopterin. L-Serine + 5,6,7,8-Tetrahydromethanopterin <=> 5,10-Methylenetetrahydromethanopterin + Glycine + H2O (R09099, EC 2.1.2.1). Catalysed by glycine hydroxymethyltransferase: AK36_66, AK36_4764, glyA2.
2-Phospho-D-glycerate <=> 3-Phospho-D-glycerate (R01518, EC 5.4.2.11). Catalysed by 2,3-bisphosphoglycerate-dependent phosphoglycerate mutase: gpmA (AK36_1044); 2,3-bisphosphoglycerate-dependent phosphoglycerate mutase: AK36_155.
Formate => CO2. Formate + NAD+ <=> H+ + CO2 + NADH (R00519, EC 1.17.1.9). Catalysed by formate dehydrogenase major subunit: AK36_2906, fdnG (AK36_4350), AK36_4351; formate dehydrogenase iron-sulfur subunit: AK36_2905, fdxH (AK36_4349); formate dehydrogenase subunit delta: AK36_2907; formate dehydrogenase subunit gamma: AK36_2904, AK36_4348.
Pyruvate => Phosphoenolpyruvate. ATP + Pyruvate + H2O <=> AMP + Phosphoenolpyruvate + Orthophosphate (R00199, EC 2.7.9.2). Catalysed by pyruvate, water dikinase: ppsA (AK36_1896).
Formaldehyde => Formate. Formaldehyde + NAD+ + H2O <=> Formate + NADH + H+ (R00604, EC 1.2.1.46). Catalysed by glutathione-independent formaldehyde dehydrogenase: fdhA (AK36_3333).
S-(Hydroxymethyl)glutathione => S-Formylglutathione. S-(Hydroxymethyl)glutathione + NAD+ <=> S-Formylglutathione + NADH + H+ (R06983, EC 1.1.1.284). Catalysed by S-(hydroxymethyl)glutathione dehydrogenase / alcohol dehydrogenase: AK36_5894.
S-Formylglutathione => Formate. S-Formylglutathione + H2O <=> Formate + Glutathione (R00527, EC 3.1.2.12). Catalysed by S-formylglutathione hydrolase: fghA (AK36_1305).

[Compounds on the reference map, across all species]
CO2; Pyruvate; Acetyl-CoA; Acetate; Oxaloacetate; Glycine; Glyoxylate; Formate; L-Serine; Formaldehyde; Phosphoenolpyruvate; L-Tyrosine; D-Fructose 6-phosphate; Tetrahydrofolate; Glycerone phosphate; D-Glyceraldehyde 3-phosphate; Methanol; 5,10-Methylenetetrahydrofolate; (S)-Malate; Hydroxypyruvate; Glycerone; 3-Phospho-D-glycerate; D-Ribulose 5-phosphate; Methylamine; Acetyl phosphate; D-Xylulose 5-phosphate; CO; D-Glycerate; 2-Oxoadipate; D-Fructose 1,6-bisphosphate; Tyramine; Dimethylamine; Trimethylamine; Sulfoacetaldehyde; 2-Phospho-D-glycerate; Methanofuran; Coenzyme F420; Formylmethanofuran; O-Phospho-L-serine; S-Formylglutathione; N-Methyl-L-glutamate; Reduced coenzyme F420; Trimethylamine N-oxide; 5,6,7,8-Tetrahydromethanopterin; 5-Formyl-5,6,7,8-tetrahydromethanopterin; Methane; 3-Phosphonooxypyruvate; Coenzyme M; 2-(Methylthio)ethanesulfonate; 5,10-Methenyltetrahydromethanopterin; L-Malyl-CoA; 5,10-Methylenetetrahydromethanopterin; 5-Methyl-5,6,7,8-tetrahydromethanopterin; Coenzyme B; 5-Amino-6-(1-D-ribitylamino)uracil; Coenzyme M 7-mercaptoheptanoylthreonine-phosphate heterodisulfide; 3-Sulfopyruvate; D-arabino-Hex-3-ulose 6-phosphate; (2R)-O-Phospho-3-sulfolactate; (2R)-3-Sulfolactate; S-(Hydroxymethyl)glutathione; (R)-(Homo)2-citrate; 2-Oxopimelate; 2-Oxosuberate; 7-Oxoheptanoic acid; 7-Mercaptoheptanoic acid; 7-Mercaptoheptanoylthreonine; (-)-threo-Iso(homo)2-citrate; (R)-(Homo)3-citrate; (-)-threo-Iso(homo)3-citrate; 5-Methyl-H4SPT; Tetrahydrosarcinapterin; Coenzyme F420-3; Coenzyme F420-1; Coenzyme F420-0; 7,8-Didemethyl-8-hydroxy-5-deazariboflavin; (2S)-Lactyl-2-diphospho-5'-guanosine; (2S)-2-Phospholactate; cis-(Homo)2-aconitate; cis-(Homo)3-aconitate; gamma-Glutamyltyramine; (5-Formylfuran-3-yl)methyl phosphate; [5-(Aminomethyl)furan-3-yl]methyl phosphate; [5-(Aminomethyl)furan-3-yl]methyl diphosphate; (4-{4-[2-(gamma-L-Glutamylamino)ethyl]phenoxymethyl}furan-2-yl)methanamine; 5-Amino-5-(4-hydroxybenzyl)-6-(D-ribitylimino)-5,6-dihydrouracil; Dehydro coenzyme F420-0; Enolpyruvoyl-2-diphospho-5'-guanosine

[Modules complete in this genome]
Serine biosynthesis, glycerate-3P => serine (M00020)

[Related pathways]
Glycolysis / Gluconeogenesis; Pentose phosphate pathway; Glycine, serine and threonine metabolism; Lysine biosynthesis; Glyoxylate and dicarboxylate metabolism; Other carbon fixation pathways; Riboflavin metabolism; Folate biosynthesis; Nitrogen metabolism; Sulfur metabolism
